A KEGG organism pathway
Organism: Paracoccidioides lutzii Pb01 (Eukaryotes > Fungi > Ascomycetes > Eurotiomycetes)
Genes are placed on KEGG's reference pathway by orthology. The organism may not use every step.
Only part of this genome's gene assignments is listed here.

Reaction sequence 1:
1. Acetyl-[acyl-carrier protein] + Malonyl-[acyl-carrier protein] => Acetoacetyl-[acp]. Acetyl-[acyl-carrier protein] + Malonyl-[acyl-carrier protein] <=> Acetoacetyl-[acp] + CO2 + Acyl-carrier protein (R04355, EC 2.3.1.179, 2.3.1.86). Catalysed by fatty acid synthase subunit alpha, fungi type: PAAG_01525; 3-oxoacyl-[acyl-carrier-protein] synthase II: PAAG_02228 (PAAG_11454).
2. Acetoacetyl-[acp] => (3R)-3-Hydroxybutanoyl-[acyl-carrier protein]. (3R)-3-Hydroxybutanoyl-[acyl-carrier protein] + NADP+ <=> Acetoacetyl-[acp] + NADPH + H+ (R04533, EC 1.1.1.100, 2.3.1.86). Catalysed by 3-oxoacyl-[acyl-carrier protein] reductase: PAAG_01870; fatty acid synthase subunit alpha, fungi type: PAAG_01525.
3. (3R)-3-Hydroxybutanoyl-[acyl-carrier protein] => But-2-enoyl-[acyl-carrier protein]. (3R)-3-Hydroxybutanoyl-[acyl-carrier protein] <=> But-2-enoyl-[acyl-carrier protein] + H2O (R04428, EC 2.3.1.86). Catalysed by fatty acid synthase subunit beta, fungi type: PAAG_01524.
4. But-2-enoyl-[acyl-carrier protein] => Butyryl-[acp]. Butyryl-[acp] + NADP+ <=> But-2-enoyl-[acyl-carrier protein] + NADPH + H+ (R04430, EC 2.3.1.86, 1.3.1.-). Catalysed by fatty acid synthase subunit beta, fungi type: PAAG_01524; mitochondrial enoyl-[acyl-carrier protein] reductase / trans-2-enoyl-CoA reductase: PAAG_01536, PAAG_07697.
5. Butyryl-[acp] + Malonyl-[acyl-carrier protein] => 3-Oxohexanoyl-[acp]. Butyryl-[acp] + Malonyl-[acyl-carrier protein] <=> 3-Oxohexanoyl-[acp] + CO2 + Acyl-carrier protein (R04952, EC 2.3.1.179, 2.3.1.86). Catalysed by fatty acid synthase subunit alpha, fungi type: PAAG_01525; 3-oxoacyl-[acyl-carrier-protein] synthase II: PAAG_02228.
6. 3-Oxohexanoyl-[acp] => (3R)-3-Hydroxyhexanoyl-[acyl-carrier protein]. (3R)-3-Hydroxyhexanoyl-[acyl-carrier protein] + NADP+ <=> 3-Oxohexanoyl-[acp] + NADPH + H+ (R04953, EC 1.1.1.100, 2.3.1.86). Catalysed by 3-oxoacyl-[acyl-carrier protein] reductase: PAAG_01870; fatty acid synthase subunit alpha, fungi type: PAAG_01525.
7. (3R)-3-Hydroxyhexanoyl-[acyl-carrier protein] => trans-Hex-2-enoyl-[acp]. (3R)-3-Hydroxyhexanoyl-[acyl-carrier protein] <=> trans-Hex-2-enoyl-[acp] + H2O (R04954, EC 2.3.1.86). Catalysed by fatty acid synthase subunit beta, fungi type: PAAG_01524.
8. trans-Hex-2-enoyl-[acp] => Hexanoyl-[acp]. Hexanoyl-[acp] + NADP+ <=> trans-Hex-2-enoyl-[acp] + NADPH + H+ (R04956, EC 2.3.1.86, 1.3.1.-). Catalysed by fatty acid synthase subunit beta, fungi type: PAAG_01524; mitochondrial enoyl-[acyl-carrier protein] reductase / trans-2-enoyl-CoA reductase: PAAG_01536, PAAG_07697.
9. Hexanoyl-[acp] + Malonyl-[acyl-carrier protein] => 3-Oxooctanoyl-[acp]. Hexanoyl-[acp] + Malonyl-[acyl-carrier protein] <=> 3-Oxooctanoyl-[acp] + CO2 + Acyl-carrier protein (R04957, EC 2.3.1.179, 2.3.1.86). Catalysed by fatty acid synthase subunit alpha, fungi type: PAAG_01525; 3-oxoacyl-[acyl-carrier-protein] synthase II: PAAG_02228.
10. 3-Oxooctanoyl-[acp] => (3R)-3-Hydroxyoctanoyl-[acyl-carrier protein]. (3R)-3-Hydroxyoctanoyl-[acyl-carrier protein] + NADP+ <=> 3-Oxooctanoyl-[acp] + NADPH + H+ (R04536, EC 1.1.1.100, 2.3.1.86). Catalysed by 3-oxoacyl-[acyl-carrier protein] reductase: PAAG_01870; fatty acid synthase subunit alpha, fungi type: PAAG_01525.
11. (3R)-3-Hydroxyoctanoyl-[acyl-carrier protein] => trans-Oct-2-enoyl-[acp]. (3R)-3-Hydroxyoctanoyl-[acyl-carrier protein] <=> trans-Oct-2-enoyl-[acp] + H2O (R04537, EC 2.3.1.86). Catalysed by fatty acid synthase subunit beta, fungi type: PAAG_01524.
12. trans-Oct-2-enoyl-[acp] => Octanoyl-[acp]. Octanoyl-[acp] + NADP+ <=> trans-Oct-2-enoyl-[acp] + NADPH + H+ (R04959, EC 2.3.1.86, 1.3.1.-). Catalysed by fatty acid synthase subunit beta, fungi type: PAAG_01524; mitochondrial enoyl-[acyl-carrier protein] reductase / trans-2-enoyl-CoA reductase: PAAG_01536, PAAG_07697.
13. Octanoyl-[acp] + Malonyl-[acyl-carrier protein] => 3-Oxodecanoyl-[acp]. Octanoyl-[acp] + Malonyl-[acyl-carrier protein] <=> 3-Oxodecanoyl-[acp] + CO2 + Acyl-carrier protein (R04960, EC 2.3.1.179, 2.3.1.86). Catalysed by fatty acid synthase subunit alpha, fungi type: PAAG_01525; 3-oxoacyl-[acyl-carrier-protein] synthase II: PAAG_02228.
14. 3-Oxodecanoyl-[acp] => (3R)-3-Hydroxydecanoyl-[acyl-carrier protein]. (3R)-3-Hydroxydecanoyl-[acyl-carrier protein] + NADP+ <=> 3-Oxodecanoyl-[acp] + NADPH (R04534, EC 1.1.1.100, 2.3.1.86). Catalysed by 3-oxoacyl-[acyl-carrier protein] reductase: PAAG_01870; fatty acid synthase subunit alpha, fungi type: PAAG_01525.
15. (3R)-3-Hydroxydecanoyl-[acyl-carrier protein] => trans-Dec-2-enoyl-[acp]. (3R)-3-Hydroxydecanoyl-[acyl-carrier protein] <=> trans-Dec-2-enoyl-[acp] + H2O (R04535, EC 2.3.1.86). Catalysed by fatty acid synthase subunit beta, fungi type: PAAG_01524.
16. trans-Dec-2-enoyl-[acp] => Decanoyl-[acp]. Decanoyl-[acp] + NADP+ <=> trans-Dec-2-enoyl-[acp] + NADPH + H+ (R04962, EC 2.3.1.86, 1.3.1.-). Catalysed by fatty acid synthase subunit beta, fungi type: PAAG_01524; mitochondrial enoyl-[acyl-carrier protein] reductase / trans-2-enoyl-CoA reductase: PAAG_01536, PAAG_07697.
17. Decanoyl-[acp] + Malonyl-[acyl-carrier protein] => 3-Oxododecanoyl-[acp]. Decanoyl-[acp] + Malonyl-[acyl-carrier protein] <=> 3-Oxododecanoyl-[acp] + CO2 + Acyl-carrier protein (R04963, EC 2.3.1.179, 2.3.1.86). Catalysed by fatty acid synthase subunit alpha, fungi type: PAAG_01525; 3-oxoacyl-[acyl-carrier-protein] synthase II: PAAG_02228.
18. 3-Oxododecanoyl-[acp] => (3R)-3-Hydroxydodecanoyl-[acyl-carrier protein]. (3R)-3-Hydroxydodecanoyl-[acyl-carrier protein] + NADP+ <=> 3-Oxododecanoyl-[acp] + NADPH + H+ (R04964, EC 1.1.1.100, 2.3.1.86). Catalysed by 3-oxoacyl-[acyl-carrier protein] reductase: PAAG_01870; fatty acid synthase subunit alpha, fungi type: PAAG_01525.
19. (3R)-3-Hydroxydodecanoyl-[acyl-carrier protein] => trans-Dodec-2-enoyl-[acp]. (3R)-3-Hydroxydodecanoyl-[acyl-carrier protein] <=> trans-Dodec-2-enoyl-[acp] + H2O (R04965, EC 2.3.1.86). Catalysed by fatty acid synthase subunit beta, fungi type: PAAG_01524.
20. trans-Dodec-2-enoyl-[acp] => Dodecanoyl-[acyl-carrier protein]. Dodecanoyl-[acyl-carrier protein] + NADP+ <=> trans-Dodec-2-enoyl-[acp] + NADPH + H+ (R04725, EC 2.3.1.86, 1.3.1.-). Catalysed by fatty acid synthase subunit beta, fungi type: PAAG_01524; mitochondrial enoyl-[acyl-carrier protein] reductase / trans-2-enoyl-CoA reductase: PAAG_01536, PAAG_07697.
21. Dodecanoyl-[acyl-carrier protein] + Malonyl-[acyl-carrier protein] => 3-Oxotetradecanoyl-[acp]. Dodecanoyl-[acyl-carrier protein] + Malonyl-[acyl-carrier protein] <=> 3-Oxotetradecanoyl-[acp] + CO2 + Acyl-carrier protein (R04726, EC 2.3.1.179, 2.3.1.86). Catalysed by fatty acid synthase subunit alpha, fungi type: PAAG_01525; 3-oxoacyl-[acyl-carrier-protein] synthase II: PAAG_02228.
22. 3-Oxotetradecanoyl-[acp] => (3R)-3-Hydroxytetradecanoyl-[acyl-carrier protein]. (3R)-3-Hydroxytetradecanoyl-[acyl-carrier protein] + NADP+ <=> 3-Oxotetradecanoyl-[acp] + NADPH + H+ (R04566, EC 1.1.1.100, 2.3.1.86). Catalysed by 3-oxoacyl-[acyl-carrier protein] reductase: PAAG_01870; fatty acid synthase subunit alpha, fungi type: PAAG_01525.
23. (3R)-3-Hydroxytetradecanoyl-[acyl-carrier protein] => trans-Tetradec-2-enoyl-[acp]. (3R)-3-Hydroxytetradecanoyl-[acyl-carrier protein] <=> trans-Tetradec-2-enoyl-[acp] + H2O (R04568, EC 2.3.1.86). Catalysed by fatty acid synthase subunit beta, fungi type: PAAG_01524.
24. trans-Tetradec-2-enoyl-[acp] => Tetradecanoyl-[acp]. Tetradecanoyl-[acp] + NADP+ <=> trans-Tetradec-2-enoyl-[acp] + NADPH + H+ (R04967, EC 2.3.1.86, 1.3.1.-). Catalysed by fatty acid synthase subunit beta, fungi type: PAAG_01524; mitochondrial enoyl-[acyl-carrier protein] reductase / trans-2-enoyl-CoA reductase: PAAG_01536, PAAG_07697.
25. Tetradecanoyl-[acp] + Malonyl-[acyl-carrier protein] => 3-Oxohexadecanoyl-[acp]. Tetradecanoyl-[acp] + Malonyl-[acyl-carrier protein] <=> 3-Oxohexadecanoyl-[acp] + CO2 + Acyl-carrier protein (R04968, EC 2.3.1.179, 2.3.1.86). Catalysed by fatty acid synthase subunit alpha, fungi type: PAAG_01525; 3-oxoacyl-[acyl-carrier-protein] synthase II: PAAG_02228.
26. 3-Oxohexadecanoyl-[acp] => (3R)-3-Hydroxypalmitoyl-[acyl-carrier protein]. (3R)-3-Hydroxypalmitoyl-[acyl-carrier protein] + NADP+ <=> 3-Oxohexadecanoyl-[acp] + NADPH + H+ (R04543, EC 1.1.1.100, 2.3.1.86). Catalysed by 3-oxoacyl-[acyl-carrier protein] reductase: PAAG_01870; fatty acid synthase subunit alpha, fungi type: PAAG_01525.
27. (3R)-3-Hydroxypalmitoyl-[acyl-carrier protein] => trans-Hexadec-2-enoyl-[acp]. (3R)-3-Hydroxypalmitoyl-[acyl-carrier protein] <=> trans-Hexadec-2-enoyl-[acp] + H2O (R04544, EC 2.3.1.86). Catalysed by fatty acid synthase subunit beta, fungi type: PAAG_01524.
28. trans-Hexadec-2-enoyl-[acp] => Hexadecanoyl-[acp]. Hexadecanoyl-[acp] + NADP+ <=> trans-Hexadec-2-enoyl-[acp] + NADPH + H+ (R04970, EC 2.3.1.86, 1.3.1.-). Catalysed by fatty acid synthase subunit beta, fungi type: PAAG_01524; mitochondrial enoyl-[acyl-carrier protein] reductase / trans-2-enoyl-CoA reductase: PAAG_01536, PAAG_07697.

Reaction sequence 2:
1. Acetyl-CoA => Malonyl-CoA. ATP + Acetyl-CoA + HCO3- <=> ADP + Orthophosphate + Malonyl-CoA (R00742, EC 6.4.1.2). Catalysed by acetyl-CoA carboxylase / biotin carboxylase 1: PAAG_08731.
2. Malonyl-CoA => Malonyl-[acyl-carrier protein]. Malonyl-CoA + Acyl-carrier protein <=> CoA + Malonyl-[acyl-carrier protein] (R01626, EC 2.3.1.39, 2.3.1.86). Catalysed by [acyl-carrier-protein] S-malonyltransferase: PAAG_07502; fatty acid synthase subunit beta, fungi type: PAAG_01524.
3. From the substrate of step 1: Acetyl-CoA => Acetyl-[acyl-carrier protein]. Acetyl-CoA + Acyl-carrier protein <=> CoA + Acetyl-[acyl-carrier protein] (R01624, EC 2.3.1.86). Catalysed by fatty acid synthase subunit beta, fungi type: PAAG_01524.
4. Acetyl-[acyl-carrier protein] + Malonyl-[acyl-carrier protein] => Acetoacetyl-[acp]. Reaction R04355 (PAAG_01525, PAAG_02228), as in step 1 of reaction sequence 1.

Reaction sequence 3 (genes listed for only part of it):
1. Palmitoyl-CoA => trans-Hexadec-2-enoyl-CoA. Palmitoyl-CoA + FAD <=> trans-Hexadec-2-enoyl-CoA + FADH2 (R01279, EC 1.3.3.6, 1.3.8.7). Catalysed by acyl-CoA oxidase: PAAG_03116, PAAG_07421, PAAG_07422; acyl-CoA dehydrogenase: PAAG_00435, PAAG_03490.
2. trans-Hexadec-2-enoyl-CoA <=> (S)-3-Hydroxyhexadecanoyl-CoA. (S)-3-Hydroxyhexadecanoyl-CoA <=> trans-Hexadec-2-enoyl-CoA + H2O (R04738, EC 4.2.1.17). Catalysed by enoyl-CoA hydratase: PAAG_06309.
3. (S)-3-Hydroxyhexadecanoyl-CoA <=> 3-Oxopalmitoyl-CoA. Reaction R04737.
4. 3-Oxopalmitoyl-CoA <=> Tetradecanoyl-CoA + Acetyl-CoA. Tetradecanoyl-CoA + Acetyl-CoA <=> CoA + 3-Oxopalmitoyl-CoA (R03991, EC 2.3.1.16). Catalysed by acetyl-CoA acyltransferase 1: PAAG_01387, PAAG_02664, PAAG_03689, PAAG_07746.
5. Tetradecanoyl-CoA => trans-Tetradec-2-enoyl-CoA. Tetradecanoyl-CoA + FAD <=> trans-Tetradec-2-enoyl-CoA + FADH2 (R03990, EC 1.3.3.6, 1.3.8.7). Catalysed by acyl-CoA oxidase: PAAG_03116, PAAG_07421, PAAG_07422; acyl-CoA dehydrogenase: PAAG_00435, PAAG_03490.
6. trans-Tetradec-2-enoyl-CoA <=> (S)-3-Hydroxytetradecanoyl-CoA. (S)-3-Hydroxytetradecanoyl-CoA <=> trans-Tetradec-2-enoyl-CoA + H2O (R04740, EC 4.2.1.17). Catalysed by enoyl-CoA hydratase: PAAG_06309.
7. (S)-3-Hydroxytetradecanoyl-CoA <=> 3-Oxotetradecanoyl-CoA. Reaction R04739.
8. 3-Oxotetradecanoyl-CoA <=> Lauroyl-CoA + Acetyl-CoA. Lauroyl-CoA + Acetyl-CoA <=> CoA + 3-Oxotetradecanoyl-CoA (R03858, EC 2.3.1.16). Catalysed by acetyl-CoA acyltransferase 1: PAAG_01387, PAAG_02664, PAAG_03689, PAAG_07746.
9. Lauroyl-CoA => 2-trans-Dodecenoyl-CoA. Lauroyl-CoA + FAD <=> 2-trans-Dodecenoyl-CoA + FADH2 (R03857, EC 1.3.3.6, 1.3.8.7). Catalysed by acyl-CoA oxidase: PAAG_03116, PAAG_07421, PAAG_07422; acyl-CoA dehydrogenase: PAAG_00435, PAAG_03490.
10. 2-trans-Dodecenoyl-CoA <=> (S)-3-Hydroxydodecanoyl-CoA. (S)-3-Hydroxydodecanoyl-CoA <=> 2-trans-Dodecenoyl-CoA + H2O (R04170, EC 4.2.1.17). Catalysed by enoyl-CoA hydratase: PAAG_06309.
11. (S)-3-Hydroxydodecanoyl-CoA <=> 3-Oxododecanoyl-CoA. Reaction R04741.
12. 3-Oxododecanoyl-CoA <=> Decanoyl-CoA + Acetyl-CoA. Decanoyl-CoA + Acetyl-CoA <=> CoA + 3-Oxododecanoyl-CoA (R04742, EC 2.3.1.16). Catalysed by acetyl-CoA acyltransferase 1: PAAG_01387, PAAG_02664, PAAG_03689, PAAG_07746.
13. Decanoyl-CoA => trans-Dec-2-enoyl-CoA. Decanoyl-CoA + FAD <=> trans-Dec-2-enoyl-CoA + FADH2 (R04754, EC 1.3.3.6, 1.3.8.7). Catalysed by acyl-CoA oxidase: PAAG_03116, PAAG_07421, PAAG_07422; acyl-CoA dehydrogenase: PAAG_00435, PAAG_03490.
14. trans-Dec-2-enoyl-CoA <=> (S)-Hydroxydecanoyl-CoA. (S)-Hydroxydecanoyl-CoA <=> trans-Dec-2-enoyl-CoA + H2O (R04744, EC 4.2.1.17). Catalysed by enoyl-CoA hydratase: PAAG_06309.
15. (S)-Hydroxydecanoyl-CoA <=> 3-Oxodecanoyl-CoA. Reaction R04743.
16. 3-Oxodecanoyl-CoA <=> Octanoyl-CoA + Acetyl-CoA. Octanoyl-CoA + Acetyl-CoA <=> CoA + 3-Oxodecanoyl-CoA (R03778, EC 2.3.1.16). Catalysed by acetyl-CoA acyltransferase 1: PAAG_01387, PAAG_02664, PAAG_03689, PAAG_07746.
17. Octanoyl-CoA => trans-Oct-2-enoyl-CoA. Octanoyl-CoA + FAD <=> trans-Oct-2-enoyl-CoA + FADH2 (R03777, EC 1.3.3.6, 1.3.8.7). Catalysed by acyl-CoA oxidase: PAAG_03116, PAAG_07421, PAAG_07422; acyl-CoA dehydrogenase: PAAG_00435, PAAG_03490.
18. trans-Oct-2-enoyl-CoA <=> (S)-3-Hydroxyoctanoyl-CoA. (S)-3-Hydroxyoctanoyl-CoA <=> trans-Oct-2-enoyl-CoA + H2O (R04746, EC 4.2.1.17). Catalysed by enoyl-CoA hydratase: PAAG_06309.
19. (S)-3-Hydroxyoctanoyl-CoA <=> 3-Oxooctanoyl-CoA. Reaction R04745.
20. 3-Oxooctanoyl-CoA <=> Hexanoyl-CoA + Acetyl-CoA. Hexanoyl-CoA + Acetyl-CoA <=> CoA + 3-Oxooctanoyl-CoA (R04747, EC 2.3.1.16). Catalysed by acetyl-CoA acyltransferase 1: PAAG_01387, PAAG_02664, PAAG_03689, PAAG_07746.
21. Hexanoyl-CoA => trans-Hex-2-enoyl-CoA. Hexanoyl-CoA + FAD <=> trans-Hex-2-enoyl-CoA + FADH2 (R04751, EC 1.3.3.6, 1.3.8.5, 1.3.8.7). Catalysed by acyl-CoA oxidase: PAAG_03116, PAAG_07421, PAAG_07422; acyl-CoA dehydrogenase: PAAG_00435, PAAG_03490; short-chain 2-methylacyl-CoA dehydrogenase: PAAG_05454.
22. trans-Hex-2-enoyl-CoA <=> (S)-Hydroxyhexanoyl-CoA. (S)-Hydroxyhexanoyl-CoA <=> trans-Hex-2-enoyl-CoA + H2O (R04749, EC 4.2.1.17). Catalysed by enoyl-CoA hydratase: PAAG_06309.
23. (S)-Hydroxyhexanoyl-CoA <=> 3-Oxohexanoyl-CoA. Reaction R04748.
24. 3-Oxohexanoyl-CoA <=> Butanoyl-CoA + Acetyl-CoA. Acetyl-CoA + Butanoyl-CoA <=> CoA + 3-Oxohexanoyl-CoA (R01177, EC 2.3.1.16, 2.3.1.9). Catalysed by acetyl-CoA C-acetyltransferase: PAAG_03447, PAAG_07786; acetyl-CoA acyltransferase 1: PAAG_01387, PAAG_02664, PAAG_03689, PAAG_07746.
25. Butanoyl-CoA <=> Crotonoyl-CoA. Butanoyl-CoA + FAD <=> FADH2 + Crotonoyl-CoA (R01175, EC 1.3.3.6, 1.3.8.7). Catalysed by acyl-CoA oxidase: PAAG_03116, PAAG_07421, PAAG_07422; acyl-CoA dehydrogenase: PAAG_00435, PAAG_03490; short-chain 2-methylacyl-CoA dehydrogenase: PAAG_05454.
26. Crotonoyl-CoA <=> (S)-3-Hydroxybutanoyl-CoA. (S)-3-Hydroxybutanoyl-CoA <=> Crotonoyl-CoA + H2O (R03026, EC 4.2.1.17). Catalysed by enoyl-CoA hydratase: PAAG_06309.
27. (S)-3-Hydroxybutanoyl-CoA <=> Acetoacetyl-CoA. Reaction R01975.
28. Acetoacetyl-CoA <=> Acetyl-CoA. 2 Acetyl-CoA <=> CoA + Acetoacetyl-CoA (R00238, EC 2.3.1.16, 2.3.1.9). Catalysed by acetyl-CoA C-acetyltransferase: PAAG_03447, PAAG_07786; acetyl-CoA acyltransferase 1: PAAG_01387, PAAG_02664, PAAG_03689, PAAG_07746.

Reaction sequence 4 (genes listed for only part of it):
1. (6Z,9Z,12Z,15Z,18Z,21Z)-Tetracosahexaenoyl-CoA => (2E,6Z,9Z,12Z,15Z,18Z,21Z)-Tetracosaheptaenoyl-CoA. (6Z,9Z,12Z,15Z,18Z,21Z)-Tetracosahexaenoyl-CoA + Oxygen <=> (2E,6Z,9Z,12Z,15Z,18Z,21Z)-Tetracosaheptaenoyl-CoA + Hydrogen peroxide (R07934, EC 1.3.3.6). Catalysed by acyl-CoA oxidase: PAAG_03116, PAAG_07421, PAAG_07422.
2. (2E,6Z,9Z,12Z,15Z,18Z,21Z)-Tetracosaheptaenoyl-CoA => (3R,6Z,9Z,12Z,15Z,18Z,21Z)-3-Hydroxytetracosahexaenoyl-CoA. Reaction R07935.
3. (3R,6Z,9Z,12Z,15Z,18Z,21Z)-3-Hydroxytetracosahexaenoyl-CoA => (6Z,9Z,12Z,15Z,18Z,21Z)-3-Oxotetracosahexaenoyl-CoA. Reaction R07936.
4. (6Z,9Z,12Z,15Z,18Z,21Z)-3-Oxotetracosahexaenoyl-CoA => (4Z,7Z,10Z,13Z,16Z,19Z)-Docosahexaenoyl-CoA. (4Z,7Z,10Z,13Z,16Z,19Z)-Docosahexaenoyl-CoA + Acetyl-CoA <=> CoA + (6Z,9Z,12Z,15Z,18Z,21Z)-3-Oxotetracosahexaenoyl-CoA (R07937, EC 2.3.1.16, 2.3.1.176). Catalysed by acetyl-CoA acyltransferase 1: PAAG_01387, PAAG_02664, PAAG_03689, PAAG_07746; sterol carrier protein 2: PAAG_04374 (PAAG_11860).
5. New starting compound: (6Z,9Z,12Z,15Z,18Z)-Tetracosapentaenoyl-CoA => (2E,6Z,9Z,12Z,15Z,18Z)-Tetracosahexaenoyl-CoA. (6Z,9Z,12Z,15Z,18Z)-Tetracosapentaenoyl-CoA + Oxygen <=> (2E,6Z,9Z,12Z,15Z,18Z)-Tetracosahexaenoyl-CoA + Hydrogen peroxide (R07950, EC 1.3.3.6). Catalysed by acyl-CoA oxidase: PAAG_03116, PAAG_07421, PAAG_07422.
6. (2E,6Z,9Z,12Z,15Z,18Z)-Tetracosahexaenoyl-CoA => (3R,6Z,9Z,12Z,15Z,18Z)-3-Hydroxytetracosapentaenoyl-CoA. Reaction R07951.
7. (3R,6Z,9Z,12Z,15Z,18Z)-3-Hydroxytetracosapentaenoyl-CoA => (6Z,9Z,12Z,15Z,18Z)-3-Oxotetracosapentaenoyl-CoA. Reaction R07952.
8. (6Z,9Z,12Z,15Z,18Z)-3-Oxotetracosapentaenoyl-CoA => (4Z,7Z,10Z,13Z,16Z)-Docosapentaenoyl-CoA. (4Z,7Z,10Z,13Z,16Z)-Docosapentaenoyl-CoA + Acetyl-CoA <=> CoA + (6Z,9Z,12Z,15Z,18Z)-3-Oxotetracosapentaenoyl-CoA (R07953, EC 2.3.1.16, 2.3.1.176). Catalysed by acetyl-CoA acyltransferase 1: PAAG_01387, PAAG_02664, PAAG_03689, PAAG_07746; sterol carrier protein 2: PAAG_04374.

Further reactions:
  trans-Hex-2-enoyl-CoA => Hexanoyl-CoA. trans-Hex-2-enoyl-CoA + NADPH + H+ <=> Hexanoyl-CoA + NADP+ (R06985, EC 1.3.1.38). Catalysed by mitochondrial enoyl-[acyl-carrier protein] reductase / trans-2-enoyl-CoA reductase: PAAG_01536, PAAG_07697.
  trans-Oct-2-enoyl-CoA => Octanoyl-CoA. Octanoyl-CoA + NADP+ <=> trans-Oct-2-enoyl-CoA + NADPH + H+ (R03776, EC 1.3.1.38). Catalysed by mitochondrial enoyl-[acyl-carrier protein] reductase / trans-2-enoyl-CoA reductase: PAAG_01536, PAAG_07697.
  trans-Dec-2-enoyl-CoA => Decanoyl-CoA. Decanoyl-CoA + NADP+ <=> trans-Dec-2-enoyl-CoA + NADPH + H+ (R04753, EC 1.3.1.38). Catalysed by mitochondrial enoyl-[acyl-carrier protein] reductase / trans-2-enoyl-CoA reductase: PAAG_01536, PAAG_07697.
  2-trans-Dodecenoyl-CoA => Lauroyl-CoA. Lauroyl-CoA + NADP+ <=> 2-trans-Dodecenoyl-CoA + NADPH + H+ (R03856, EC 1.3.1.38). Catalysed by mitochondrial enoyl-[acyl-carrier protein] reductase / trans-2-enoyl-CoA reductase: PAAG_01536, PAAG_07697.
  trans-Tetradec-2-enoyl-CoA => Tetradecanoyl-CoA. Tetradecanoyl-CoA + NADP+ <=> trans-Tetradec-2-enoyl-CoA + NADPH + H+ (R03989, EC 1.3.1.38). Catalysed by mitochondrial enoyl-[acyl-carrier protein] reductase / trans-2-enoyl-CoA reductase: PAAG_01536, PAAG_07697.
  trans-Hexadec-2-enoyl-CoA => Palmitoyl-CoA. Palmitoyl-CoA + NADP+ <=> trans-Hexadec-2-enoyl-CoA + NADPH + H+ (R01278, EC 1.3.1.38). Catalysed by mitochondrial enoyl-[acyl-carrier protein] reductase / trans-2-enoyl-CoA reductase: PAAG_01536, PAAG_07697.
  Hexadecanoic acid => Palmitoyl-CoA. ATP + Hexadecanoic acid + CoA <=> AMP + Palmitoyl-CoA + Diphosphate (R01280, EC 6.2.1.3). Catalysed by long-chain-fatty-acid---CoA ligase: PAAG_01336, PAAG_03481, PAAG_08052.
  Hexadecanoyl-[acp] => 3-Oxostearoyl-[acp]. Hexadecanoyl-[acp] + Malonyl-[acyl-carrier protein] <=> 3-Oxostearoyl-[acp] + Acyl-carrier protein + CO2 (R07762, EC 2.3.1.179, 2.3.1.199). Catalysed by 3-oxoacyl-[acyl-carrier-protein] synthase II: PAAG_02228; fatty acid elongase 3: PAAG_07247.
  3-Oxostearoyl-[acp] => (3R)-3-Hydroxyoctadecanoyl-[acyl-carrier protein]. 3-Oxostearoyl-[acp] + NADPH + H+ <=> (3R)-3-Hydroxyoctadecanoyl-[acyl-carrier protein] + NADP+ (R07763, EC 1.1.1.100). Catalysed by 3-oxoacyl-[acyl-carrier protein] reductase: PAAG_01870.
  Hexadecanoyl-[acp] => Palmitoyl-CoA. Hexadecanoyl-[acp] + CoA <=> Palmitoyl-CoA + Acyl-carrier protein (R10700, EC 2.3.1.86). Catalysed by fatty acid synthase subunit beta, fungi type: PAAG_01524.
  Palmitoyl-CoA => Hexadecanoic acid. Palmitoyl-CoA + H2O <=> CoA + Hexadecanoic acid (R01274, EC 3.1.2.22). Catalysed by palmitoyl-protein thioesterase: PAAG_05837 (PAAG_12104).
  Palmitoyl-CoA => 3-Oxostearoyl-CoA. Malonyl-CoA + Palmitoyl-CoA <=> 3-Oxostearoyl-CoA + CoA + CO2 (R07758, EC 2.3.1.199). Catalysed by fatty acid elongase 3: PAAG_07247.
  3-Oxostearoyl-CoA => 3-Hydroxyoctadecanoyl-CoA. 3-Oxostearoyl-CoA + NADPH + H+ <=> 3-Hydroxyoctadecanoyl-CoA + NADP+ (R07759, EC 1.1.1.330). Catalysed by 17beta-estradiol 17-dehydrogenase / very-long-chain 3-oxoacyl-CoA reductase: PAAG_03693, PAAG_05644.
  3-Hydroxyoctadecanoyl-CoA => (2E)-Octadecenoyl-CoA. 3-Hydroxyoctadecanoyl-CoA <=> (2E)-Octadecenoyl-CoA + H2O (R07760, EC 4.2.1.134). Catalysed by very-long-chain (3R)-3-hydroxyacyl-CoA dehydratase: PAAG_08221.
  (2E)-Octadecenoyl-CoA => Stearoyl-CoA. (2E)-Octadecenoyl-CoA + NADPH + H+ <=> Stearoyl-CoA + NADP+ (R07761, EC 1.3.1.93). Catalysed by very-long-chain enoyl-CoA reductase: PAAG_02630.
  Links Stearoyl-CoA and Oleoyl-CoA. Stearoyl-CoA + 2 Ferrocytochrome b5 + Oxygen + 2 H+ <=> Oleoyl-CoA + 2 Ferricytochrome b5 + 2 H2O (R02222, EC 1.14.19.1). Catalysed by stearoyl-CoA desaturase (Delta-9 desaturase): PAAG_03722.
  Links Oleoyl-CoA and Linoleoyl-CoA. Oleoyl-CoA + 2 Ferrocytochrome b5 + Oxygen + 2 H+ <=> Linoleoyl-CoA + 2 Ferricytochrome b5 + 2 H2O (R11043, EC 1.14.19.6). Catalysed by omega-6 fatty acid desaturase / acyl-lipid omega-6 desaturase (Delta-12 desaturase): PAAG_08655.
  Malonate => Malonyl-CoA. ATP + Malonate + CoA <=> AMP + Diphosphate + Malonyl-CoA (R12300, EC 6.2.1.76, 6.2.1.-). Catalysed by malonyl-CoA/methylmalonyl-CoA synthetase: PAAG_08948.

Name of this pathway: Fatty acid metabolism - Paracoccidioides lutzii Pb01
KEGG pathway pbl01212
Class: Pathway map

Modules complete in this genome:
  beta-Oxidation, acyl-CoA synthesis (M00086)
  Fatty acid elongation in endoplasmic reticulum (M00415)
  Fatty acid biosynthesis, initiation (M00082)
  Fatty acid biosynthesis, elongation (M00083)
